Lipopolysaccharide biosynthesis in Agathobacter rectalis ATCC 33656
Subsystem of 515619.6 (emmamglass/PATHGENN), a genome-scale metabolic model of Agathobacter rectalis ATCC 33656. It holds 3 reactions and 3 genes.
The model file names no subsystems; reactions are grouped by the subsystem or pathway that their identifiers have in BiGG, VMH, KEGG or MetaCyc, so a group may be only a fragment of its pathway.
Gene identifiers with a prefix, such as lyj:FKV23_08795, appear to be sequence matches in KEGG and can belong to other species.

reaction | equation | compartment | EC | gene rule | PMID
CTP:3-deoxy-D-manno-octulosonate cytidylyltransferase | KDO + CTP → CMP-KDO + PPi + H+ | cytosol | 2.7.7.38 | lyj:FKV23_08795 | -
Endotoxin Synthesis (myristoyl transferase) | kdo2-lipid a + ACP ⇌ Lauroyl-KDO2-lipid IV(A) + Myristoyl-ACP | cytosol | 2.3.1.- | btrh:F543_17070 | -
Udp-2,3-Bis(3-Hydroxytetradecanoyl)Glucosamine:2,3-Bis-(3-Hydroxytetradecanoyl)-Alpha-D-Glucosaminyl-1-Phosphate 2,3-Bis(3-Hydroxytetradecanoyl)-Glucosaminyltransferase | UDP-2,3-bis(3-hydroxytetradecanoyl)glucosamine + Lipid X ⇌ Lipid A disaccharide + UDP | cytosol | 2.4.1.182 | bacc:BRDCF_p905 | -

Genes: lyj:FKV23_08795, btrh:F543_17070, bacc:BRDCF_p905